sulfolactate degradation III in Limosilactobacillus reuteri
Subsystem of I49 (AGStecher/OMM12-Resource), a genome-scale metabolic model of Limosilactobacillus reuteri. It holds 7 reactions and 5 genes.

reaction | equation | compartment | EC | gene rule | PMID
L-Aspartate:2-oxoglutarate aminotransferase | 2-Oxoglutarate + L-Aspartate ⇌ L-Glutamate + Oxaloacetate | cytosol | 2.6.1.1 | QQR14494_1 or QQR14873_1 or QQR14978_1 or QQR15534_1 | -
L-Phenylalanine:2-oxoglutarate aminotransferase | 2-Oxoglutarate + L-Phenylalanine ⇌ L-Glutamate + Phenylpyruvate | cytosol | 2.6.1.57 | QQR14494_1 or QQR14873_1 or QQR14978_1 or QQR15257_1 or QQR15534_1 | -
L-Tyrosine:2-oxoglutarate aminotransferase | 2-Oxoglutarate + L-Tyrosine ⇌ L-Glutamate + p-hydroxyphenylpyruvate | cytosol | 2.6.1.57 | QQR14494_1 or QQR14873_1 or QQR14978_1 or QQR15257_1 or QQR15534_1 | -
L-Cysteine:2-oxoglutarate aminotransferase | 2-Oxoglutarate + L-Cysteine ⇌ L-Glutamate + Mercaptopyruvate | cytosol | 2.6.1.1 | QQR14494_1 or QQR14873_1 or QQR14978_1 or QQR15534_1 | -
L-Cysteate:2-oxoglutarate aminotransferase | 2-Oxoglutarate + L-Cysteate ⇌ L-Glutamate + 3-Sulfopyruvate | cytosol | 2.6.1.1 | QQR14494_1 or QQR14873_1 or QQR14978_1 or QQR15534_1 | -
3-Sulfino-L-alanine:2-oxoglutarate aminotransferase | 2-Oxoglutarate + 3-Sulfinoalanine ⇌ L-Glutamate + 3-Sulfinopyruvate | cytosol | 2.6.1.1 | QQR14494_1 or QQR14873_1 or QQR14978_1 or QQR15534_1 | -
L-erythro-4-Hydroxyglutamate:2-oxoglutarate aminotransferase | 2-Oxoglutarate + (2S,4R)-2-amino-4-hydroxypentanedioate ⇌ L-Glutamate + (2R)-2-hydroxy-4-oxopentanedioate | cytosol | 2.6.1.1 | QQR14494_1 or QQR14873_1 or QQR14978_1 or QQR15534_1 | -

Genes: QQR14494_1, QQR14873_1, QQR14978_1, QQR15534_1, QQR15257_1